AGORA2 Shigella flexneri SFJ17B: Glycolysis/gluconeogenesis
Organism: Shigella flexneri SFJ17B
33 reactions and 40 genes.

1. 6-phospho-beta-glucosidase, EC 3.2.1.86
   H2O + Salicin 6-phosphate → 2-(Hydroxymethyl)phenol + D-Glucose 6-phosphate  (cytosol)
   Genes: SFJ1713_RS16740 or SFJ1713_RS20925
   MetaNetX MNXR68225

2. alpha-D-Glucose 6-phosphate ketol-isomerase, EC 5.3.1.9
   D-Glucose 6-phosphate ⇌ beta-D-glucose 6-phosphate  (cytosol)
   Genes: SFJ1713_RS23440
   MetaNetX MNXR69084

3. beta-D-Glucose 6-phosphate ketol-isomerase, EC 5.3.1.9
   beta-D-glucose 6-phosphate ⇌ D-Fructose 6-phosphate  (cytosol)
   Genes: SFJ1713_RS23440
   MetaNetX MNXR82946

4. Phosphofructokinase, EC 2.7.1.11
   ATP + D-Fructose 6-phosphate → ADP + D-Fructose 1,6-bisphosphate + H+  (cytosol)
   Genes: 754092.3.1812_23.peg or 754092.3.3875_22.peg
   MetaNetX MNXR102507

5. Fructose-Bisphosphate Aldolase, EC 4.1.2.13
   D-Fructose 1,6-bisphosphate ⇌ Dihydroxyacetone phosphate + Glyceraldehyde 3-phosphate  (cytosol)
   Genes: 754092.3.2423_4.peg or 754092.3.3358_5.peg
   Rhea 14732; KEGG R01068; MetaNetX MNXR99459

6. Triose-Phosphate Isomerase, EC 5.3.1.1
   Dihydroxyacetone phosphate ⇌ Glyceraldehyde 3-phosphate  (cytosol)
   Genes: 754092.3.3872_45.peg
   KEGG R01015; MetaNetX MNXR104918

7. Glyceraldehyde-3-Phosphate Dehydrogenase, EC 1.2.1.12, 1.2.1.59
   Glyceraldehyde 3-phosphate + NAD+ + phosphate ⇌ 3-Phospho-D-glyceroyl phosphate + H+ + NADH  (cytosol)
   Genes: 754092.3.1502_11.peg or 754092.3.1737_11.peg or 754092.3.1738_11.peg
   Rhea 10303; KEGG R01061; MetaNetX MNXR100040

8. Acylphosphatase, EC 3.6.1.7
   3-Phospho-D-glyceroyl phosphate + H2O → 3-Phospho-D-glycerate + H+ + phosphate  (cytosol)
   Genes: SFJ1713_RS05360
   KEGG R01515; MetaNetX MNXR95410

9. Phosphoglycerate Kinase, EC 2.7.2.3
   3-Phospho-D-glycerate + ATP ⇌ 3-Phospho-D-glyceroyl phosphate + ADP  (cytosol)
   Genes: 754092.3.3359_30.peg
   Rhea 14804; KEGG R01512; MetaNetX MNXR102538

10. Phosphoglycerate Mutase, EC 5.4.2.1, 5.4.2.11, 5.4.2.12
   D-Glycerate 2-phosphate ⇌ 3-Phospho-D-glycerate  (cytosol)
   Genes: 754092.3.5073_33.peg or 754092.3.586_33.peg
   Rhea 15904; KEGG R01518; MetaNetX MNXR102547

11. Fructose-Bisphosphatase, EC 3.1.3.11
   D-Fructose 1,6-bisphosphate + H2O → D-Fructose 6-phosphate + phosphate  (cytosol)
   Genes: 754092.3.3369_10.peg or 754092.3.3866_10.peg or 754092.3.4861_8.peg
   MetaNetX MNXR99465

12. Glucose-6-Phosphate Isomerase, EC 5.3.1.9
   D-Glucose 6-phosphate ⇌ D-Fructose 6-phosphate  (cytosol)
   Genes: 754092.3.4627_27.peg
   MetaNetX MNXR102535

13. phosphoglucomutase, EC 5.4.2.2
   beta D-Glucose 1-phosphate ⇌ beta-D-glucose 6-phosphate  (cytosol)
   Genes: SFJ1713_RS07445
   MetaNetX MNXR6562

14. Phosphoglucomutase, EC 5.4.2.2, 5.4.2.5, 5.4.2.8
   D-Glucose 1-phosphate ⇌ D-Glucose 6-phosphate  (cytosol)
   Genes: SFJ1713_RS03345
   KEGG R08639; MetaNetX MNXR102548

15. Salicin 6 phosphate glucohydrolase, EC 3.2.1.86
   H2O + Salicin 6-phosphate → 2-(Hydroxymethyl)phenol + beta-D-glucose 6-phosphate  (cytosol)
   Genes: SFJ1713_RS15655 or (SFJ1713_RS16740 or SFJ1713_RS20925)
   MetaNetX MNXR54928

16. Arbutin 6-phosphate glucohydrolase, EC 3.2.1.86
   Arbutin 6-phosphate + H2O → D-Glucose 6-phosphate + Hydroquinone  (cytosol)
   Genes: SFJ1713_RS16740 or SFJ1713_RS20925
   MetaNetX MNXR80352

17. Arbutin 6-phosphate glucohydrolase, EC 3.2.1.86
   Arbutin 6-phosphate + H2O → beta-D-glucose 6-phosphate + Hydroquinone  (cytosol)
   Genes: SFJ1713_RS15655 or (SFJ1713_RS16740 or SFJ1713_RS20925)
   MetaNetX MNXR79708

18. Acetyl Coenzyme A Synthetase, EC 6.2.1.1
   Acetate + ATP + CoA → Acetyl-CoA + AMP + Diphosphate  (cytosol)
   Genes: SFJ1713_RS23720
   Rhea 23179; KEGG R00235; MetaNetX MNXR95413

19. pyruvate dehydrogenase (dihydrolipoamide) reversible, EC 2.3.1.12
   S-Acetyldihydrolipoamide + CoA ⇌ Acetyl-CoA + dihydrolipoamide  (cytosol)
   Genes: SFJ1713_RS00175
   MetaNetX MNXR55828

20. pyruvate dehydrogenase (dihydrolipoamide dehydrogenase), EC 1.8.1.4
   dihydrolipoamide + NAD+ → H+ + lipoamide + NADH  (cytosol)
   Genes: SFJ1713_RS00170 or SFJ1713_RS00170
   MetaNetX MNXR55548

21. alcohol dehydrogenase (ethanol), EC 1.1.1.1, 1.1.1.71
   Ethanol + NAD+ ⇌ Acetaldehyde + H+ + NADH  (cytosol)
   Genes: SFJ1713_RS21675 or SFJ1713_RS24800 or SFJ1713_RS06985 or SFJ1713_RS10125
   Rhea 25293; KEGG R00754; MetaNetX MNXR95725

22. 6-phospho-beta-glucosidase, EC 3.2.1.86
   6-Phospho-beta-D-glucosyl-(1,4)-D-glucose + H2O → D-Glucose 6-phosphate + D-glucose  (cytosol)
   Genes: SFJ1713_RS20925 or SFJ1713_RS16740
   MetaNetX MNXR93692

23. aldose 1-epimerase (glucose), reversible, EC 5.1.3.3
   beta D-glucose ⇌ D-glucose  (cytosol)
   Genes: SFJ1713_RS03020
   MetaNetX MNXR93728

24. Hexokinase (D-Glucose:ATP), EC 2.7.1.1, 2.7.1.2
   ATP + D-glucose → ADP + D-Glucose 6-phosphate + H+  (cytosol)
   Genes: SFJ1713_RS14060
   Rhea 17828; KEGG R00299; MetaNetX MNXR100612

25. Enolase, EC 4.2.1.11
   D-Glycerate 2-phosphate ⇌ H2O + Phosphoenolpyruvate  (cytosol)
   Genes: 754092.3.3025_3.peg
   Rhea 10167; KEGG R00658; MetaNetX MNXR97932

26. Pyruvate Kinase, EC 2.7.1.40
   ADP + H+ + Phosphoenolpyruvate → ATP + Pyruvate  (cytosol)
   Genes: 754092.3.1865_36.peg or 754092.3.2078_36.peg
   Rhea 18160; KEGG R00200; MetaNetX MNXR103371

27. L-Lactate Dehydrogenase, EC 1.1.1.27
   L-lactate + NAD+ ⇌ H+ + NADH + Pyruvate  (cytosol)
   Genes: SFJ1713_RS21585
   Rhea 23447; KEGG R00703; MetaNetX MNXR101040

28. phosphoenolpyruvate synthase, EC 2.7.9.2
   ATP + H2O + Pyruvate → AMP + 2 H+ + Phosphoenolpyruvate + phosphate  (cytosol)
   Genes: SFJ1713_RS09340
   MetaNetX MNXR4414

29. fructose-1-phosphate kinase, EC 2.7.1.56
   ATP + D-Fructose 1-phosphate → ADP + D-Fructose 1,6-bisphosphate + H+  (cytosol)
   Genes: unknown gene and SFJ1713_RS12820
   MetaNetX MNXR2301

30. Glucose-1-phosphatase, irreversible
   D-Glucose 1-phosphate + H2O → D-glucose + phosphate  (cytosol)
   Genes: SFJ1713_RS05575

31. glucose-1-phosphate adenylyltransferase, EC 2.7.7.27
   ATP + D-Glucose 1-phosphate + H+ → ADP alpha-D-glucoside(2-) + Diphosphate  (cytosol)
   Genes: SFJ1713_RS22605 and unknown gene
   MetaNetX MNXR33815

32. ATPD-glucose 6-phosphotransferase, EC 2.7.1.1
   ATP + beta D-glucose → ADP + beta-D-glucose 6-phosphate + H+  (cytosol)
   Genes: SFJ1713_RS14060
   MetaNetX MNXR5673

33. Phosphofructokinase, EC 2.7.1.11
   ATP + D-Tagatose 6-phosphate → ADP + H+ + D-Tagatose 1,6-biphosphate  (cytosol)
   Genes: (unknown gene and SFJ1713_RS12820) or SFJ1713_RS19605
   MetaNetX MNXR4173